Pseudomonas_E_yamanorum_MAG_02_testmultiplegenomes (TheMEMOLab/SalmonMicrobialGenomeAtlas_SMGA): Tyrosine metabolism
Organism: an organism or community that the file does not name
10 reactions and 28 genes.

1. 3,4-dihydroxyphenylacetate 2,3-dioxygenase, EC 1.13.11.15
   (3,4-dihydroxyphenyl)acetate + O2 -> 5-Carboxymethyl-2-hydroxymuconate semialdehyde + H+  (cytosol)
   Genes: Pseudomonas_E_yamanorum_MAG_02__testmultiplegenomes.RAST.CDS.4612

2. 4 carboxy 2 hydroxymuconate 6 semialdehyde dehydrogenase
   5-Carboxymethyl-2-hydroxymuconate semialdehyde + H2O + NAD+ -> 5-Carboxymethyl-2-hydroxymuconate + 2 H+ + NADH  (cytosol)
   Genes: Pseudomonas_E_yamanorum_MAG_02__testmultiplegenomes.RAST.CDS.4611

3. 5 carboxymethyl 2 hydroxymuconate delta isomerase
   5-Carboxymethyl-2-hydroxymuconate <-> 5-Carboxy-2-oxohept-3-enedioate  (cytosol)
   Genes: Pseudomonas_E_yamanorum_MAG_02__testmultiplegenomes.RAST.CDS.4613

4. 5 carboxy 2 oxohept 3 enedioate decarboxylation
   5-Carboxy-2-oxohept-3-enedioate + H+ -> 2-Hydroxyhepta-2-4-dienedioate + CO2  (cytosol)
   Genes: Pseudomonas_E_yamanorum_MAG_02__testmultiplegenomes.RAST.CDS.675 or Pseudomonas_E_yamanorum_MAG_02__testmultiplegenomes.RAST.CDS.676

5. 2-hydroxyhepta-2,4-diene-1,7-dioate isomerase
   2-Hydroxyhepta-2-4-dienedioate <-> 2-Oxohept-3-ene-1,7-dioate  (cytosol)
   Genes: Pseudomonas_E_yamanorum_MAG_02__testmultiplegenomes.RAST.CDS.675

6. Fumarylacetoacetase, EC 3.7.1.2
   4-fumarylacetoacetate(2-) + H2O -> Acetoacetate + Fumarate + H+  (cytosol)
   Genes: Pseudomonas_E_yamanorum_MAG_02__testmultiplegenomes.RAST.CDS.828 or Pseudomonas_E_yamanorum_MAG_02__testmultiplegenomes.RAST.CDS.3221

7. Methylamine:(acceptor) oxidoreductase (deaminating)
   Oxidized ferredoxin + H2O + methylammonium -> formaldehyde + Reduced ferredoxin + Ammonium  (cytosol)
   Genes: Pseudomonas_E_yamanorum_MAG_02__testmultiplegenomes.RAST.CDS.193 or Pseudomonas_E_yamanorum_MAG_02__testmultiplegenomes.RAST.CDS.4349

8. S-Formylglutathione Hydralase
   S-formylglutathionate(1-) + H2O -> Formate + Reduced glutathione + H+  (cytosol)
   Genes: Pseudomonas_E_yamanorum_MAG_02__testmultiplegenomes.RAST.CDS.4965

9. Tyrosine Transaminase, EC 2.6.1.1, 2.6.1.5, 2.6.1.57
   2-Oxoglutarate + L-tyrosine <-> 3-(4-hydroxyphenyl)pyruvate + L-glutamate  (cytosol)
   Genes: (Pseudomonas_E_yamanorum_MAG_02__testmultiplegenomes.RAST.CDS.2179 or Pseudomonas_E_yamanorum_MAG_02__testmultiplegenomes.RAST.CDS.3425 or Pseudomonas_E_yamanorum_MAG_02__testmultiplegenomes.RAST.CDS.669) or (Pseudomonas_E_yamanorum_MAG_02__testmultiplegenomes.RAST.CDS.669 or Pseudomonas_E_yamanorum_MAG_02__testmultiplegenomes.RAST.CDS.3425 or Pseudomonas_E_yamanorum_MAG_02__testmultiplegenomes.RAST.CDS.2179) or (Pseudomonas_E_yamanorum_MAG_02__testmultiplegenomes.RAST.CDS.3425 or Pseudomonas_E_yamanorum_MAG_02__testmultiplegenomes.RAST.CDS.2179 or Pseudomonas_E_yamanorum_MAG_02__testmultiplegenomes.RAST.CDS.669) or (Pseudomonas_E_yamanorum_MAG_02__testmultiplegenomes.RAST.CDS.3205 or Pseudomonas_E_yamanorum_MAG_02__testmultiplegenomes.RAST.CDS.1350 or Pseudomonas_E_yamanorum_MAG_02__testmultiplegenomes.RAST.CDS.1956 or Pseudomonas_E_yamanorum_MAG_02__testmultiplegenomes.RAST.CDS.4560 or Pseudomonas_E_yamanorum_MAG_02__testmultiplegenomes.RAST.CDS.2747 or Pseudomonas_E_yamanorum_MAG_02__testmultiplegenomes.RAST.CDS.1840 or Pseudomonas_E_yamanorum_MAG_02__testmultiplegenomes.RAST.CDS.173 or Pseudomonas_E_yamanorum_MAG_02__testmultiplegenomes.RAST.CDS.738 or Pseudomonas_E_yamanorum_MAG_02__testmultiplegenomes.RAST.CDS.1756 or Pseudomonas_E_yamanorum_MAG_02__testmultiplegenomes.RAST.CDS.1377 or Pseudomonas_E_yamanorum_MAG_02__testmultiplegenomes.RAST.CDS.1327) or Pseudomonas_E_yamanorum_MAG_02__testmultiplegenomes.RAST.CDS.1397

10. 4-Hydroxyphenylpyruvate:Oxygen Oxidoreductase, EC 1.13.11.27
   3-(4-hydroxyphenyl)pyruvate + O2 -> CO2 + homogentisate  (cytosol)
   Genes: Pseudomonas_E_yamanorum_MAG_02__testmultiplegenomes.RAST.CDS.1257 or Pseudomonas_E_yamanorum_MAG_02__testmultiplegenomes.RAST.CDS.2868 or Pseudomonas_E_yamanorum_MAG_02__testmultiplegenomes.RAST.CDS.1119

Genes: Pseudomonas_E_yamanorum_MAG_02__testmultiplegenomes.RAST.CDS.1257, Pseudomonas_E_yamanorum_MAG_02__testmultiplegenomes.RAST.CDS.2868, Pseudomonas_E_yamanorum_MAG_02__testmultiplegenomes.RAST.CDS.1119, Pseudomonas_E_yamanorum_MAG_02__testmultiplegenomes.RAST.CDS.4611, Pseudomonas_E_yamanorum_MAG_02__testmultiplegenomes.RAST.CDS.675, Pseudomonas_E_yamanorum_MAG_02__testmultiplegenomes.RAST.CDS.676, Pseudomonas_E_yamanorum_MAG_02__testmultiplegenomes.RAST.CDS.4613, Pseudomonas_E_yamanorum_MAG_02__testmultiplegenomes.RAST.CDS.4612, Pseudomonas_E_yamanorum_MAG_02__testmultiplegenomes.RAST.CDS.828, Pseudomonas_E_yamanorum_MAG_02__testmultiplegenomes.RAST.CDS.3221, Pseudomonas_E_yamanorum_MAG_02__testmultiplegenomes.RAST.CDS.193, Pseudomonas_E_yamanorum_MAG_02__testmultiplegenomes.RAST.CDS.4349, Pseudomonas_E_yamanorum_MAG_02__testmultiplegenomes.RAST.CDS.4965, Pseudomonas_E_yamanorum_MAG_02__testmultiplegenomes.RAST.CDS.2179, Pseudomonas_E_yamanorum_MAG_02__testmultiplegenomes.RAST.CDS.3425, Pseudomonas_E_yamanorum_MAG_02__testmultiplegenomes.RAST.CDS.669, Pseudomonas_E_yamanorum_MAG_02__testmultiplegenomes.RAST.CDS.3205, Pseudomonas_E_yamanorum_MAG_02__testmultiplegenomes.RAST.CDS.1350, Pseudomonas_E_yamanorum_MAG_02__testmultiplegenomes.RAST.CDS.1956, Pseudomonas_E_yamanorum_MAG_02__testmultiplegenomes.RAST.CDS.4560, Pseudomonas_E_yamanorum_MAG_02__testmultiplegenomes.RAST.CDS.2747, Pseudomonas_E_yamanorum_MAG_02__testmultiplegenomes.RAST.CDS.1840, Pseudomonas_E_yamanorum_MAG_02__testmultiplegenomes.RAST.CDS.173, Pseudomonas_E_yamanorum_MAG_02__testmultiplegenomes.RAST.CDS.738, Pseudomonas_E_yamanorum_MAG_02__testmultiplegenomes.RAST.CDS.1756, Pseudomonas_E_yamanorum_MAG_02__testmultiplegenomes.RAST.CDS.1377, Pseudomonas_E_yamanorum_MAG_02__testmultiplegenomes.RAST.CDS.1327, Pseudomonas_E_yamanorum_MAG_02__testmultiplegenomes.RAST.CDS.1397